Path2Models BMID000000140449: Polycyclic aromatic hydrocarbon degradation
Organism: Salmonella choleraesuis (strain SC-B67)
5 reactions and 3 genes.
The model assigns no subsystems; reactions are grouped by the KEGG pathway of their KEGG reaction, so a group may be only a fragment of its pathway. Arrows are two-way because the pipeline did not curate directions.

1. salicylate,NADH:oxygen oxidoreductase (1-hydroxylating, decarboxylating), EC 1.14.13.1
   2 H(+) + NADH(2-) + salicylate + dioxygen <=> CO(2) + catechol + H2O + NAD(+)  (intracellular)
   Genes: SC2192 or MetaCyc_GH9O_839_MONOMER

2. 1-hydroxy-2-naphthoate,NADH:oxygen oxidoreductase (2-hydroxylating, decarboxylating), EC 1.14.13.1, 1.14.13.135
   2 H(+) + NADH(2-) + 1-hydroxy-2-naphthoate + dioxygen <=> CO(2) + H2O + NAD(+) + naphthalene-1,2-diol  (intracellular)
   Genes: SC2192

3. R05657, EC 2.1.1.-
   1-phenanthrol + CH3-R <=> L-argininium(1+) + 1-methoxyphenanthrene  (intracellular)
   Genes: SC1961

4. R09180, EC 2.1.1.-
   CH3-R + 1-Hydroxy-6-methoxypyrene <=> 1,6-Dimethoxypyrene + L-argininium(1+)  (intracellular)
   Genes: SC1961

5. R09177, EC 2.1.1.-
   H(+) + S-adenosyl-L-homocysteine + 1-Methoxypyrene <=> S-adenosyl-L-methionine + 1-Hydroxypyrene  (intracellular)
   Genes: SC1961

Genes: SC2192, MetaCyc_GH9O_839_MONOMER, SC1961